sucrose degradation III (sucrose invertase) in an organism or community that the file does not name
Subsystem of GCA_002925905.1 (dienerlab/2026_strain_course), a genome-scale metabolic model of an organism or community that the file does not name. It holds 47 reactions and 12 genes.

1. sucrose glucohydrolase (rxn00575_c0), EC 3.2.1.20
   H2O + Sucrose => D-Glucose + D-Fructose  (cytosol)
   Genes: PRDB01000001_1_322 or PRDB01000001_1_739 or PRDB01000006_1_27 or PRDB01000006_1_33 or PRDB01000010_1_225 or PRDB01000010_1_38 or PRDB01000013_1_95 or PRDB01000015_1_103
   KEGG R00801, R06087; MetaNetX MNXR104638

2. ATP:D-glucose 6-phosphotransferase (rxn00216_c0), EC 2.7.1.1, 2.7.1.2
   D-Glucose + ATP => H+ + ADP + D-glucose-6-phosphate  (cytosol)
   Genes: PRDB01000009_1_21
   KEGG R00299; MetaNetX MNXR100612

3. D-glucose-6-phosphate aldose-ketose-isomerase (rxn00558_c0), EC 5.3.1.9
   D-glucose-6-phosphate <=> D-fructose-6-phosphate  (cytosol)
   Genes: PRDB01000001_1_521
   KEGG R00771; MetaNetX MNXR106678

4. beta-D-Glucose 6-phosphate ketol-isomerase (rxn02380_c0), EC 5.3.1.9
   beta-D-Glucose 6-phosphate <=> D-fructose-6-phosphate  (cytosol)
   Genes: PRDB01000001_1_521

5. alpha-D-Glucose 6-phosphate ketol-isomerase (rxn01977_c0), EC 5.3.1.9
   D-glucose-6-phosphate <=> beta-D-Glucose 6-phosphate  (cytosol)
   Genes: PRDB01000001_1_521

6. ITP:D-glucose 6-phosphotransferase (rxn00518_c0), EC 2.7.1.1, 2.7.1.2
   D-Glucose + ITP => H+ + D-glucose-6-phosphate + IDP  (cytosol)
   Genes: PRDB01000009_1_21
   KEGG R00725; MetaNetX MNXR105324

7. dATP:D-glucose 6-phosphotransferase (rxn00841_c0), EC 2.7.1.1, 2.7.1.2
   D-Glucose + dATP => H+ + D-glucose-6-phosphate + dADP  (cytosol)
   Genes: PRDB01000009_1_21
   KEGG R01139; MetaNetX MNXR105325

8. ATP:D-fructose 6-phosphotransferase (rxn00547_c0), EC 2.7.1.1, 2.7.1.2
   ATP + D-Fructose => H+ + ADP + D-fructose-6-phosphate  (cytosol)
   Genes: PRDB01000006_1_285 or PRDB01000008_1_246 or PRDB01000009_1_21
   KEGG R00760; MetaNetX MNXR106668

9. ITP:D-fructose 6-phosphotransferase (rxn00635_c0), EC 2.7.1.1, 2.7.1.2
   D-Fructose + ITP => H+ + IDP + D-fructose-6-phosphate  (cytosol)
   Genes: PRDB01000009_1_21
   KEGG R00876; MetaNetX MNXR106729

10. dATP:D-fructose 6-phosphotransferase (rxn00842_c0), EC 2.7.1.1, 2.7.1.2
   D-Fructose + dATP => H+ + D-fructose-6-phosphate + dADP  (cytosol)
   Genes: PRDB01000009_1_21
   KEGG R01140; MetaNetX MNXR106836

11. ATP:D-fructose 6-phosphotransferase (rxn15081_c0), EC 2.7.1.1, 2.7.1.2
   ATP + D-Fructose => H+ + ADP + 6-O-phosphonato-beta-D-fructofuranose  (cytosol)
   Genes: PRDB01000006_1_285 or PRDB01000008_1_246 or PRDB01000009_1_21

12. alpha-D-Glucose 6-phosphate ketol-isomerase (rxn15364_c0), EC 5.3.1.9
   6-O-phosphonato-alpha-D-glucopyranose <=> 6-O-phosphonato-beta-D-fructofuranose  (cytosol)
   Genes: PRDB01000001_1_521

13. ITP:D-fructose 6-phosphotransferase (rxn15084_c0), EC 2.7.1.1, 2.7.1.2
   D-Fructose + ITP => H+ + IDP + 6-O-phosphonato-beta-D-fructofuranose  (cytosol)
   Genes: PRDB01000009_1_21

14. dATP:D-fructose 6-phosphotransferase (rxn15150_c0), EC 2.7.1.1, 2.7.1.2
   D-Fructose + dATP => H+ + dADP + 6-O-phosphonato-beta-D-fructofuranose  (cytosol)
   Genes: PRDB01000009_1_21

15. ATP:D-mannose 6-phosphotransferase (rxn00975_c0), EC 2.7.1.1, 2.7.1.2
   ATP + D-Mannose => H+ + ADP + D-mannose-6-phosphate  (cytosol)
   Genes: PRDB01000009_1_21
   KEGG R01326; MetaNetX MNXR95795

16. ITP:D-mannose 6-phosphotransferase (rxn00976_c0), EC 2.7.1.1, 2.7.1.2
   ITP + D-Mannose => H+ + IDP + D-mannose-6-phosphate  (cytosol)
   Genes: PRDB01000009_1_21
   KEGG R01327; MetaNetX MNXR105328

17. dATP:D-mannose 6-phosphotransferase (rxn00978_c0), EC 2.7.1.1, 2.7.1.2
   dATP + D-Mannose => H+ + D-mannose-6-phosphate + dADP  (cytosol)
   Genes: PRDB01000009_1_21
   KEGG R01330; MetaNetX MNXR105329

18. ATP:beta-D-glucose 6-phosphotransferase (rxn01169_c0), EC 2.7.1.1, 2.7.1.2
   beta-D-Glucose + ATP => H+ + ADP + beta-D-Glucose 6-phosphate  (cytosol)
   Genes: PRDB01000009_1_21
   KEGG R01600; MetaNetX MNXR107081

19. ATP:D-glucosamine 6-phosphotransferase (rxn01439_c0), EC 2.7.1.1, 2.7.1.2
   ATP + GLUM => H+ + ADP + D-Glucosamine phosphate  (cytosol)
   Genes: PRDB01000009_1_21
   KEGG R01961; MetaNetX MNXR100613

20. ITP:D-glucosamine 6-phosphotransferase (rxn01442_c0), EC 2.7.1.1, 2.7.1.2
   ITP + GLUM => H+ + IDP + D-Glucosamine phosphate  (cytosol)
   Genes: PRDB01000009_1_21
   KEGG R01964; MetaNetX MNXR105330

21. dATP:D-glucosamine 6-phosphotransferase (rxn01443_c0), EC 2.7.1.1, 2.7.1.2
   dATP + GLUM => H+ + D-Glucosamine phosphate + dADP  (cytosol)
   Genes: PRDB01000009_1_21
   KEGG R01965; MetaNetX MNXR105331

22. Raffinose fructohydrolase (rxn01737_c0), EC 3.2.1.26, 3.2.1.48
   H2O + Melitose => D-Fructose + Melibiose  (cytosol)
   Genes: PRDB01000001_1_322 or PRDB01000010_1_225 or PRDB01000015_1_103
   KEGG R02410, R06100; MetaNetX MNXR103420

23. ATP:D-hexose 6-phosphotransferase (rxn02042_c0), EC 2.7.1.1, 2.7.1.2
   ATP + D-Hexose => ADP + D-Hexose 6-phosphate  (cytosol)
   Genes: PRDB01000009_1_21
   KEGG R02848; MetaNetX MNXR107773

24. ITP:D-hexose 6-phosphotransferase (rxn02043_c0), EC 2.7.1.1, 2.7.1.2
   ITP + D-Hexose => IDP + D-Hexose 6-phosphate  (cytosol)
   Genes: PRDB01000009_1_21
   KEGG R02849; MetaNetX MNXR107774

25. dATP:D-hexose 6-phosphotransferase (rxn02044_c0), EC 2.7.1.1, 2.7.1.2
   dATP + D-Hexose => dADP + D-Hexose 6-phosphate  (cytosol)
   Genes: PRDB01000009_1_21
   KEGG R02850; MetaNetX MNXR107775

26. ATP:D-hexose 6-phosphotransferase (rxn02057_c0), EC 2.7.1.1, 2.7.1.2
   ATP + Sorbitol => H+ + ADP + Sorbitol 6-phosphate  (cytosol)
   Genes: PRDB01000009_1_21
   KEGG R02865; MetaNetX MNXR107786

27. ITP:D-hexose 6-phosphotransferase (rxn02059_c0), EC 2.7.1.1, 2.7.1.2
   ITP + Sorbitol => H+ + IDP + Sorbitol 6-phosphate  (cytosol)
   Genes: PRDB01000009_1_21
   KEGG R02867; MetaNetX MNXR107788

28. dATP:D-hexose 6-phosphotransferase (rxn02060_c0), EC 2.7.1.1, 2.7.1.2
   Sorbitol + dATP => H+ + dADP + Sorbitol 6-phosphate  (cytosol)
   Genes: PRDB01000009_1_21
   KEGG R02868; MetaNetX MNXR107789

29. Stachyose fructohydrolase (rxn02597_c0), EC 3.2.1.26, 3.2.1.48
   H2O + Stachyose => D-Fructose + Manninotriose  (cytosol)
   Genes: PRDB01000001_1_322 or PRDB01000010_1_225 or PRDB01000015_1_103
   KEGG R03635, R06101; MetaNetX MNXR108314

30. Sucrose 6-phosphate fructohydrolase (rxn02760_c0), EC 3.2.1.26, 3.2.1.48
   H2O + 6-Phosphosucrose => D-glucose-6-phosphate + D-Fructose  (cytosol)
   Genes: PRDB01000001_1_322 or PRDB01000010_1_225 or PRDB01000015_1_103
   KEGG R03921; MetaNetX MNXR99590

31. ITP:D-glucose 6-phosphotransferase (rxn15059_c0), EC 2.7.1.1, 2.7.1.2
   beta-D-Glucose + ITP => H+ + IDP + beta-D-Glucose 6-phosphate  (cytosol)
   Genes: PRDB01000009_1_21

32. sucrose alpha-glucohydrolase (rxn15069_c0), EC 3.2.1.26, 3.2.1.48
   H2O + Sucrose => ALPHA-D-GLUCOSE + FRUCTOSE  (cytosol)
   Genes: PRDB01000001_1_322 or PRDB01000010_1_225 or PRDB01000015_1_103

33. ITP:D-glucose 6-phosphotransferase (rxn15058_c0), EC 2.7.1.1, 2.7.1.2
   ITP + ALPHA-D-GLUCOSE => H+ + IDP + 6-O-phosphonato-alpha-D-glucopyranose  (cytosol)
   Genes: PRDB01000009_1_21

34. dATP:D-glucose 6-phosphotransferase (rxn15148_c0), EC 2.7.1.1, 2.7.1.2
   dATP + ALPHA-D-GLUCOSE => H+ + dADP + 6-O-phosphonato-alpha-D-glucopyranose  (cytosol)
   Genes: PRDB01000009_1_21

35. ATP:alpha-D-glucose 6-phosphotransferase (rxn15249_c0), EC 2.7.1.1, 2.7.1.2
   ATP + ALPHA-D-GLUCOSE => H+ + ADP + 6-O-phosphonato-alpha-D-glucopyranose  (cytosol)
   Genes: PRDB01000009_1_21

36. ATP:D-fructose 6-phosphotransferase (rxn15435_c0), EC 2.7.1.1, 2.7.1.2
   ATP + FRUCTOSE => H+ + ADP + 6-O-phosphonato-beta-D-fructofuranose  (cytosol)
   Genes: PRDB01000006_1_285 or PRDB01000008_1_246 or PRDB01000009_1_21

37. dATP:D-glucose 6-phosphotransferase (rxn15149_c0), EC 2.7.1.1, 2.7.1.2
   beta-D-Glucose + dATP => H+ + dADP + beta-D-Glucose 6-phosphate  (cytosol)
   Genes: PRDB01000009_1_21

38. ATP:D-mannose 6-phosphotransferase (rxn15173_c0), EC 2.7.1.1, 2.7.1.2
   ATP + ALPHA-D-MANNOSE => H+ + ADP + D-mannose-6-phosphate  (cytosol)
   Genes: PRDB01000009_1_21

39. ATP:D-mannose 6-phosphotransferase (rxn15174_c0), EC 2.7.1.1, 2.7.1.2
   ATP + beta-D-Mannose => H+ + ADP + D-mannose-6-phosphate  (cytosol)
   Genes: PRDB01000009_1_21

40. ITP:D-mannose 6-phosphotransferase (rxn15175_c0), EC 2.7.1.1, 2.7.1.2
   ITP + ALPHA-D-MANNOSE => H+ + IDP + D-mannose-6-phosphate  (cytosol)
   Genes: PRDB01000009_1_21

41. ITP:D-mannose 6-phosphotransferase (rxn15176_c0), EC 2.7.1.1, 2.7.1.2
   ITP + beta-D-Mannose => H+ + IDP + D-mannose-6-phosphate  (cytosol)
   Genes: PRDB01000009_1_21

42. dATP:D-mannose 6-phosphotransferase (rxn15180_c0), EC 2.7.1.1, 2.7.1.2
   dATP + ALPHA-D-MANNOSE => H+ + D-mannose-6-phosphate + dADP  (cytosol)
   Genes: PRDB01000009_1_21

43. dATP:D-mannose 6-phosphotransferase (rxn15181_c0), EC 2.7.1.1, 2.7.1.2
   dATP + beta-D-Mannose => H+ + D-mannose-6-phosphate + dADP  (cytosol)
   Genes: PRDB01000009_1_21

44. ATP:D-glucosamine 6-phosphotransferase (rxn15284_c0), EC 2.7.1.1, 2.7.1.2
   ATP + beta-D-Glucosamine => H+ + ADP + D-Glucosamine phosphate  (cytosol)
   Genes: PRDB01000009_1_21

45. ITP:D-glucosamine 6-phosphotransferase (rxn15287_c0), EC 2.7.1.1, 2.7.1.2
   ITP + beta-D-Glucosamine => H+ + IDP + D-Glucosamine phosphate  (cytosol)
   Genes: PRDB01000009_1_21

46. dATP:D-glucosamine 6-phosphotransferase (rxn15288_c0), EC 2.7.1.1, 2.7.1.2
   dATP + beta-D-Glucosamine => H+ + D-Glucosamine phosphate + dADP  (cytosol)
   Genes: PRDB01000009_1_21

47. R06102 (rxn15584_c0), EC 3.2.1.26, 3.2.1.48
   H2O + 6-Phosphosucrose => 6-O-phosphonato-alpha-D-glucopyranose + FRUCTOSE  (cytosol)
   Genes: PRDB01000001_1_322 or PRDB01000010_1_225 or PRDB01000015_1_103